Cardiolipin Biosynthesis CL(13:0/15:0/i-15:0/16:0) (SMP0226075)

Organism: Homo sapiens
Category: Metabolite Pathway / Metabolic

Description:
Cardiolipin (CL) is an important component of the inner mitochondrial membrane where it constitutes about 20% of the total lipid composition. It is essential for the optimal function of numerous enzymes that are involved in mitochondrial energy metabolism (Wikipedia). Cardiolipin biosynthesis occurs mainly in the mitochondria, but there also exists an alternative synthesis route for CDP-diacylglycerol that takes place in the endoplasmic reticulum. This second route may supplement this pathway. All membrane-localized enzymes are coloured dark green in the image. First, dihydroxyacetone phosphate (or glycerone phosphate) from glycolysis is used by the cytosolic enzyme glycerol-3-phosphate dehydrogenase [NAD(+)] to synthesize sn-glycerol 3-phosphate. Second, the mitochondrial outer membrane enzyme glycerol-3-phosphate acyltransferase esterifies an acyl-group to the sn-1 position of sn-glycerol 3-phosphate to form 1-acyl-sn-glycerol 3-phosphate (lysophosphatidic acid or LPA). Third, the enzyme 1-acyl-sn-glycerol-3-phosphate acyltransferase converts LPA into phosphatidic acid (PA or 1,2-diacyl-sn-glycerol 3-phosphate) by esterifying an acyl-group to the sn-2 position of the glycerol backbone. PA is then transferred to the inner mitochondrial membrane to continue cardiolipin synthesis. Fourth, magnesium-dependent phosphatidate cytidylyltransferase catalyzes the conversion of PA into CDP-diacylglycerol. Fifth, CDP-diacylglycerol--glycerol-3-phosphate 3-phosphatidyltransferase synthesizes phosphatidylglycerophosphate (PGP). Sixth, phosphatidylglycerophosphatase and protein-tyrosine phosphatase dephosphorylates PGP to form phosphatidylglycerol (PG). Last, cardiolipin synthase catalyzes the synthesis of cardiolipin by transferring a phosphatidyl group from a second CDP-diacylglycerol to PG. It requires a divalent metal cation cofactor.

Reactions among these elements:
1. Dihydroxyacetone phosphate + NADH => Glycerol 3-phosphate + NAD; catalysed by Glycerol-3-phosphate dehydrogenase [NAD(+)], cytoplasmic (GPD1)

Proteins:
Glycerol-3-phosphate dehydrogenase [NAD(+)], cytoplasmic (GPD1, P21695); 1-Acyl-sn-glycerol-3-phosphate acyltransferase epsilon (AGPAT5, Q9NUQ2); Phosphatidate cytidylyltransferase 2 (CDS2, O95674); CDP-diacylglycerol--glycerol-3-phosphate 3-phosphatidyltransferase, mitochondrial (PGS1, Q32NB8); Phosphatidylglycerophosphatase and protein-tyrosine phosphatase 1 (PTPMT1, Q8WUK0); Cardiolipin synthase (CRLS1, Q9UJA2); Glycerol-3-phosphate acyltransferase

Genes in the diagram:
GPAM

Metabolites:
Coenzyme A; Cytidine monophosphate; Cytidine triphosphate; Dihydroxyacetone phosphate; Glycerol 3-phosphate; Hydrogen Ion; NAD; NADH; Pentadecanoyl-CoA; PG(16:0/16:0); Phosphate; Pyrophosphate; Tridecanoyl-CoA; Water

References:
PMID 16678169, PMID 21173190, PMID 22409430, PMID 16460752, PMID 24549054, PMID 7772607, PMID 14702039, PMID 17974005